model_Tgondii (BioSystemsUM/merlinv4_paper): Transport, Golgi Apparatus
Organism: Toxoplasma gondii ME49
3 reactions.
The model file names no subsystems; reactions are grouped by the subsystem or pathway that their identifiers have in BiGG, VMH, KEGG or MetaCyc, so a group may be only a fragment of its pathway.

1. h2o_c ⇌ h2o_g (H2Otg)
   H2O [cytosol] ⇌ H2O [golgi apparatus]

2. cholp_c ⇌ cholp_g (CHOLPtg)
   Choline phosphate [cytosol] ⇌ Choline phosphate [golgi apparatus]

3. h_g ⇌ h_c (Htg)
   H+ [golgi apparatus] ⇌ H+ [cytosol]